Microbial metabolism in diverse environments - Bacillus sp. V3
KEGG pathway bacv01120
Organism: Bacillus sp. V3 (Prokaryotes > Bacteria > Bacilli > Bacillus)
Genes are placed on KEGG's reference pathway by orthology. The organism may not use every step.
Only part of this genome's gene assignments is listed here.
Class: Pathway map

Pentose phosphate pathway, oxidative phase, glucose-6P => ribulose-5P (module M00006, complete in this genome)
Step 1: beta-D-Glucose 6-phosphate <=> D-Glucono-1,5-lactone 6-phosphate. beta-D-Glucose 6-phosphate + NADP+ <=> D-Glucono-1,5-lactone 6-phosphate + NADPH + H+ (R02736, EC 1.1.1.363, 1.1.1.49). Catalysed by glucose-6-phosphate 1-dehydrogenase: I7V34_09350. Alternatively: beta-D-Glucose 6-phosphate + NAD+ <=> D-Glucono-1,5-lactone 6-phosphate + NADH + H+ (R10907, EC 1.1.1.363). Catalysed by glucose-6-phosphate 1-dehydrogenase: I7V34_09350.
Step 2: D-Glucono-1,5-lactone 6-phosphate <=> 6-Phospho-D-gluconate. D-Glucono-1,5-lactone 6-phosphate + H2O <=> 6-Phospho-D-gluconate (R02035, EC 3.1.1.31). Catalysed by 6-phosphogluconolactonase: I7V34_20285.
Step 3: 6-Phospho-D-gluconate <=> D-Ribulose 5-phosphate. 6-Phospho-D-gluconate + NADP+ <=> D-Ribulose 5-phosphate + CO2 + NADPH + H+ (R01528, EC 1.1.1.44). Catalysed by 6-phosphogluconate dehydrogenase: gndA (I7V34_02565), gndA (I7V34_09355). Alternatively: 6-Phospho-D-gluconate + NAD+ <=> D-Ribulose 5-phosphate + CO2 + NADH + H+ (R10221, EC 1.1.1.343). Catalysed by 6-phosphogluconate dehydrogenase: gndA.

Pentose phosphate pathway, non-oxidative phase, fructose-6P => ribose-5P (module M00007, complete in this genome)
Step 1: D-Fructose 6-phosphate + D-Glyceraldehyde 3-phosphate <=> D-Erythrose 4-phosphate + D-Xylulose 5-phosphate (R01067, EC 2.2.1.1). Catalysed by transketolase: tkt (I7V34_04470).
Step 2: D-Erythrose 4-phosphate + D-Fructose 6-phosphate <=> Sedoheptulose 7-phosphate + D-Glyceraldehyde 3-phosphate. Sedoheptulose 7-phosphate + D-Glyceraldehyde 3-phosphate <=> D-Erythrose 4-phosphate + D-Fructose 6-phosphate (R08575, EC 2.2.1.2). Catalysed by transaldolase: fsa (I7V34_15510).
Step 3: Sedoheptulose 7-phosphate + D-Glyceraldehyde 3-phosphate <=> D-Ribose 5-phosphate + D-Xylulose 5-phosphate (R01641, EC 2.2.1.1). Catalysed by transketolase: tkt.
Step 4: D-Xylulose 5-phosphate <=> D-Ribulose 5-phosphate. D-Ribulose 5-phosphate <=> D-Xylulose 5-phosphate (R01529, EC 5.1.3.1). Catalysed by ribulose-phosphate 3-epimerase: I7V34_03655.
Step 5: D-Ribulose 5-phosphate <=> D-Ribose 5-phosphate. D-Ribose 5-phosphate <=> D-Ribulose 5-phosphate (R01056, EC 5.3.1.6). Catalysed by ribose 5-phosphate isomerase B: rpiB (I7V34_15425).

Reductive pentose phosphate cycle (Calvin cycle) (module M00165, partly present)
Step 1: CO2 + D-Ribulose 1,5-bisphosphate <=> 3-Phospho-D-glycerate. Reaction R00024.
Step 2: 3-Phospho-D-glycerate <=> 3-Phospho-D-glyceroyl phosphate. Reaction R01512.
Step 3: 3-Phospho-D-glyceroyl phosphate <=> D-Glyceraldehyde 3-phosphate. D-Glyceraldehyde 3-phosphate + Orthophosphate + NAD+ <=> 3-Phospho-D-glyceroyl phosphate + NADH + H+ (R01061, EC 1.2.1.12). Catalysed by glyceraldehyde 3-phosphate dehydrogenase (phosphorylating): gap (I7V34_13350).
Step 4: D-Glyceraldehyde 3-phosphate <=> Glycerone phosphate. Reaction R01015.
Step 5: D-Glyceraldehyde 3-phosphate + Glycerone phosphate <=> D-Fructose 1,6-bisphosphate. D-Fructose 1,6-bisphosphate <=> Glycerone phosphate + D-Glyceraldehyde 3-phosphate (R01068, EC 4.1.2.13). Catalysed by fructose-bisphosphate aldolase, class II: I7V34_15515.
Step 6: D-Fructose 1,6-bisphosphate <=> D-Fructose 6-phosphate. D-Fructose 1,6-bisphosphate + H2O <=> D-Fructose 6-phosphate + Orthophosphate (R00762, EC 3.1.3.11). Catalysed by fructose-1,6-bisphosphatase II: glpX (I7V34_15500).
Step 7: D-Fructose 6-phosphate + D-Glyceraldehyde 3-phosphate <=> D-Erythrose 4-phosphate + D-Xylulose 5-phosphate. Reaction R01067 (tkt), as in step 1 of module M00007.
Step 8: D-Erythrose 4-phosphate + Glycerone phosphate <=> Sedoheptulose 1,7-bisphosphate. Sedoheptulose 1,7-bisphosphate <=> Glycerone phosphate + D-Erythrose 4-phosphate (R01829, EC 4.1.2.13). Catalysed by fructose-bisphosphate aldolase, class II: I7V34_15515.
Step 9: From the product of step 7: D-Erythrose 4-phosphate + D-Fructose 6-phosphate <=> Sedoheptulose 7-phosphate + D-Glyceraldehyde 3-phosphate. Reaction R08575 (fsa), as in step 2 of module M00007.
Step 10: From the product of step 8: Sedoheptulose 1,7-bisphosphate <=> Sedoheptulose 7-phosphate. Reaction R01845.
Step 11: Sedoheptulose 7-phosphate + D-Glyceraldehyde 3-phosphate <=> D-Ribose 5-phosphate + D-Xylulose 5-phosphate. Reaction R01641 (tkt), as in step 3 of module M00007.
Step 12: D-Ribose 5-phosphate <=> D-Ribulose 5-phosphate. Reaction R01056 (rpiB), as in step 5 of module M00007.
Step 13: From the product of step 11: D-Xylulose 5-phosphate <=> D-Ribulose 5-phosphate. Reaction R01529 (I7V34_03655), as in step 4 of module M00007.
Step 14: D-Ribulose 5-phosphate <=> D-Ribulose 1,5-bisphosphate. Reaction R01523.

Reductive citrate cycle (Arnon-Buchanan cycle) (module M00173, partly present)
Step 1: Acetyl-CoA <=> Pyruvate. Reaction R01196 or R10866.
Step 2: Pyruvate <=> Phosphoenolpyruvate. Reaction R00199 or R00206.
Step 3: Phosphoenolpyruvate <=> Oxaloacetate. Reaction R00345.
* Alternative to steps 2-3: Pyruvate <=> Oxaloacetate. ATP + Pyruvate + HCO3- <=> ADP + Orthophosphate + Oxaloacetate (R00344, EC 6.4.1.1). Catalysed by pyruvate carboxylase: pyc (I7V34_03175).
Step 4: Oxaloacetate <=> (S)-Malate. (S)-Malate + NAD+ <=> Oxaloacetate + NADH + H+ (R00342, EC 1.1.1.37). Catalysed by malate dehydrogenase: mdh (I7V34_11255).
Step 5: (S)-Malate <=> Fumarate. (S)-Malate <=> Fumarate + H2O (R01082, EC 4.2.1.2). Catalysed by fumarate hydratase, class I: I7V34_19905; fumarate hydratase, class II: fumC (I7V34_01615).
Step 6: Fumarate <=> Succinate. Quinone + Succinate <=> Hydroquinone + Fumarate (R02164, EC 1.3.5.1). Catalysed by succinate dehydrogenase flavoprotein subunit: sdhA (I7V34_10975); succinate dehydrogenase iron-sulfur subunit: sdhB (I7V34_10970).
Step 7: Succinate <=> Succinyl-CoA. ATP + Succinate + CoA <=> ADP + Orthophosphate + Succinyl-CoA (R00405, EC 6.2.1.5). Catalysed by succinyl-CoA synthetase alpha subunit: sucD (I7V34_03810); succinyl-CoA synthetase beta subunit: sucC (I7V34_03805).
Step 8: Succinyl-CoA <=> 2-Oxoglutarate. Reaction R01197.
Step 9: 2-Oxoglutarate <=> Isocitrate. Isocitrate + NADP+ <=> 2-Oxoglutarate + CO2 + NADPH + H+ (R00267, EC 1.1.1.42). Catalysed by isocitrate dehydrogenase: icd (I7V34_11260).
Step 10: Isocitrate <=> cis-Aconitate. Isocitrate <=> cis-Aconitate + H2O (R01900, EC 4.2.1.3). Catalysed by aconitate hydratase A / 2-methylisocitrate dehydratase: acnA (I7V34_05495).
Step 11: cis-Aconitate <=> Citrate. Citrate <=> cis-Aconitate + H2O (R01325, EC 4.2.1.3). Catalysed by aconitate hydratase A / 2-methylisocitrate dehydratase: acnA.
Step 12: Citrate <=> (3S)-Citryl-CoA. Reaction R01322.
Step 13: (3S)-Citryl-CoA <=> Oxaloacetate + Acetyl-CoA. Reaction R00354.

Further reactions
* 3-Hydroxypropionyl-CoA <=> Propenoyl-CoA. 3-Hydroxypropionyl-CoA <=> Propenoyl-CoA + H2O (R03045, EC 4.2.1.17). Catalysed by enoyl-CoA hydratase: I7V34_18945.
* Propanoyl-CoA <=> (S)-Methylmalonyl-CoA. ATP + Propanoyl-CoA + HCO3- <=> ADP + Orthophosphate + (S)-Methylmalonyl-CoA (R01859, EC 6.4.1.3). Catalysed by propionyl-CoA carboxylase beta subunit: I7V34_09375.
* (R)-Methylmalonyl-CoA <=> Succinyl-CoA (R00833, EC 5.4.99.2). Catalysed by methylmalonyl-CoA mutase: I7V34_09430.
* Crotonoyl-CoA <=> (S)-3-Hydroxybutanoyl-CoA. (S)-3-Hydroxybutanoyl-CoA <=> Crotonoyl-CoA + H2O (R03026, EC 4.2.1.17). Catalysed by enoyl-CoA hydratase: I7V34_18945.
* Acetoacetyl-CoA <=> Acetyl-CoA. 2 Acetyl-CoA <=> CoA + Acetoacetyl-CoA (R00238, EC 2.3.1.9). Catalysed by acetyl-CoA C-acetyltransferase: I7V34_15570.
* 2-Hydroxy-2,4-pentadienoate <=> 4-Hydroxy-2-oxopentanoate. 2-Hydroxy-2,4-pentadienoate + H2O <=> 4-Hydroxy-2-oxopentanoate (R02601, EC 4.2.1.80). Catalysed by 2-keto-4-pentenoate hydratase: I7V34_08030.
* 4-Hydroxy-2-oxopentanoate <=> Pyruvate + Acetaldehyde. Acetaldehyde + Pyruvate <=> 4-Hydroxy-2-oxopentanoate (R00750, EC 4.1.3.39). Catalysed by 4-hydroxy 2-oxovalerate aldolase: dmpG (I7V34_08020).
* Oxaloacetate + Acetyl-CoA <=> Citrate. Citrate + CoA <=> Acetyl-CoA + H2O + Oxaloacetate (R00351, EC 2.3.3.5). Catalysed by 2-methylcitrate synthase: citZ (I7V34_11265).
* Isocitrate <=> Oxalosuccinate. Isocitrate + NADP+ <=> Oxalosuccinate + NADPH + H+ (R01899, EC 1.1.1.42). Catalysed by isocitrate dehydrogenase: icd.
* Oxalosuccinate <=> 2-Oxoglutarate. Oxalosuccinate <=> 2-Oxoglutarate + CO2 (R00268, EC 1.1.1.42). Catalysed by isocitrate dehydrogenase: icd.
* Glutarate + 2-Oxoglutarate <=> (S)-2-Hydroxyglutarate + Succinate. Glutarate + 2-Oxoglutarate + Oxygen <=> (S)-2-Hydroxyglutarate + Succinate + CO2 (R12216, EC 1.14.11.64). Catalysed by glutarate dioxygenase: csiD (I7V34_14230).
* (S)-2-Hydroxyglutarate <=> 2-Oxoglutarate. (S)-2-Hydroxyglutarate + Quinone <=> 2-Oxoglutarate + Hydroquinone (R12217, EC 1.1.5.13). Catalysed by (S)-2-hydroxyglutarate dehydrogenase: lhgO (I7V34_14220).
* 2-Phospho-D-glycerate <=> Phosphoenolpyruvate. 2-Phospho-D-glycerate <=> Phosphoenolpyruvate + H2O (R00658, EC 4.2.1.11). Catalysed by enolase 1/2/3: eno (I7V34_13330).
* Phenylacetyl-CoA <=> 2-(1,2-Epoxy-1,2-dihydrophenyl)acetyl-CoA. Phenylacetyl-CoA + Oxygen + NADPH + H+ <=> 2-(1,2-Epoxy-1,2-dihydrophenyl)acetyl-CoA + H2O + NADP+ (R09838, EC 1.14.13.149). Catalysed by ring-1,2-phenylacetyl-CoA epoxidase subunit PaaA: paaG (I7V34_18920); ring-1,2-phenylacetyl-CoA epoxidase subunit PaaB: paaH (I7V34_18925); ring-1,2-phenylacetyl-CoA epoxidase subunit PaaC: paaC (I7V34_18930); ring-1,2-phenylacetyl-CoA epoxidase subunit PaaD: paaJ (I7V34_18935).
* 5-Carboxy-2-pentenoyl-CoA <=> (3S)-3-Hydroxyadipyl-CoA. 5-Carboxy-2-pentenoyl-CoA + H2O <=> (3S)-3-Hydroxyadipyl-CoA (R06942, EC 4.2.1.17). Catalysed by enoyl-CoA hydratase: I7V34_18945.
* Acetyl phosphate <=> Acetyl-CoA. Acetyl-CoA + Orthophosphate <=> CoA + Acetyl phosphate (R00230, EC 2.3.1.8). Catalysed by phosphate acetyltransferase: pta (I7V34_15710).
* (2R)-3-Sulfolactate <=> 3-Sulfopyruvate. (2R)-3-Sulfolactate + NAD+ <=> 3-Sulfopyruvate + NADH + H+ (R07136, EC 1.1.1.37). Catalysed by malate dehydrogenase: mdh.
* 4-Phospho-L-aspartate <=> L-Aspartate 4-semialdehyde. L-Aspartate 4-semialdehyde + Orthophosphate + NADP+ <=> 4-Phospho-L-aspartate + NADPH + H+ (R02291, EC 1.2.1.11). Catalysed by aspartate-semialdehyde dehydrogenase: asd (I7V34_04140).
* L-Aspartate 4-semialdehyde <=> L-2,4-Diaminobutanoate. L-Glutamate + L-Aspartate 4-semialdehyde <=> 2-Oxoglutarate + L-2,4-Diaminobutanoate (R06977, EC 2.6.1.76). Catalysed by diaminobutyrate-2-oxoglutarate transaminase: I7V34_13065.
* 3-Oxopropanoate <=> Acetyl-CoA. 3-Oxopropanoate + CoA + NAD+ <=> Acetyl-CoA + CO2 + NADH + H+ (R00705, EC 1.2.1.18, 1.2.1.27). Catalysed by malonate-semialdehyde dehydrogenase (acetylating) / methylmalonate-semialdehyde dehydrogenase: I7V34_00210, I7V34_04355.
* 3-Oxopropanoate <=> Acetyl-CoA. 3-Oxopropanoate + CoA + NADP+ <=> Acetyl-CoA + CO2 + NADPH + H+ (R00706, EC 1.2.1.18). Catalysed by malonate-semialdehyde dehydrogenase (acetylating) / methylmalonate-semialdehyde dehydrogenase: I7V34_00210, I7V34_04355.
* D-Fructose 6-phosphate <=> D-Fructose 1,6-bisphosphate. ATP + D-Fructose 6-phosphate <=> ADP + D-Fructose 1,6-bisphosphate (R00756, EC 2.7.1.11). Catalysed by 6-phosphofructokinase 1: pfkA (I7V34_11285).
* Oxaloacetate <=> Phosphoenolpyruvate. ATP + Oxaloacetate <=> ADP + Phosphoenolpyruvate + CO2 (R00341, EC 4.1.1.49). Catalysed by phosphoenolpyruvate carboxykinase (ATP): pckA (I7V34_11830).
* Nitrite <=> Nitrate. Nitrite + Acceptor + H2O <=> Nitrate + Reduced acceptor (R00798, EC 1.7.99.-). Catalysed by assimilatory nitrate reductase catalytic subunit: fdhF (I7V34_00285).
* (Z)-But-2-ene-1,2,3-tricarboxylate <=> (2S,3R)-3-Hydroxybutane-1,2,3-tricarboxylate. (2S,3R)-3-Hydroxybutane-1,2,3-tricarboxylate <=> (Z)-But-2-ene-1,2,3-tricarboxylate + H2O (R04425, EC 4.2.1.99). Catalysed by aconitate hydratase A / 2-methylisocitrate dehydratase: acnA.
* Acetaldehyde <=> Acetate. Acetaldehyde + NAD+ + H2O <=> Acetate + NADH + H+ (R00710, EC 1.2.1.3). Catalysed by aldehyde dehydrogenase (NAD+): I7V34_12295.
* Acetaldehyde <=> Acetate. Acetaldehyde + NADP+ + H2O <=> Acetate + NADPH + H+ (R00711, EC 1.2.1.-). Catalysed by aldehyde dehydrogenase: I7V34_12325.
* Glycolaldehyde <=> Glycolate. Glycolaldehyde + NAD+ + H2O <=> Glycolate + NADH + H+ (R01333, EC 1.2.1.21). Catalysed by lactaldehyde dehydrogenase / glycolaldehyde dehydrogenase: aldA (I7V34_19345).
* Pyruvate <=> Phosphoenolpyruvate. ATP + Pyruvate <=> ADP + Phosphoenolpyruvate (R00200, EC 2.7.1.40). Catalysed by pyruvate kinase: pyk (I7V34_11280).
* Pyruvate <=> Acetyl-CoA. Pyruvate + CoA + NAD+ <=> Acetyl-CoA + CO2 + NADH + H+ (R00209, EC 1.2.1.104). Catalysed by pyruvate dehydrogenase E1 component subunit alpha: pdhA (I7V34_03050), pdhA (I7V34_19010); dihydrolipoyl dehydrogenase: lpdA (I7V34_03065), lpdA (I7V34_09455), lpdA (I7V34_19025); pyruvate dehydrogenase E2 component (dihydrolipoyllysine-residue acetyltransferase): I7V34_03060.
* L-Glutamate <=> L-Glutamine. 2 L-Glutamate + 2 Oxidized ferredoxin <=> L-Glutamine + 2-Oxoglutarate + 2 Reduced ferredoxin + 2 H+ (R00021, EC 1.4.7.1). Catalysed by glutamate synthase (ferredoxin): gltB (I7V34_00660).
* 2-Oxoglutarate <=> Succinyl-CoA. 2-Oxoglutarate + CoA + NAD+ <=> Succinyl-CoA + CO2 + NADH + H+ (R08549, EC 1.2.1.105). Catalysed by dihydrolipoyl dehydrogenase: lpdA; 2-oxoglutarate dehydrogenase E2 component (dihydrolipoamide succinyltransferase): odhB (I7V34_07720).
* 5-Aminolevulinate <=> Porphobilinogen. 2 5-Aminolevulinate <=> Porphobilinogen + 2 H2O (R00036, EC 4.2.1.24). Catalysed by porphobilinogen synthase: hemB (I7V34_10835).
* Porphobilinogen <=> Hydroxymethylbilane. 4 Porphobilinogen + H2O <=> Hydroxymethylbilane + 4 Ammonia (R00084, EC 2.5.1.61). Catalysed by hydroxymethylbilane synthase: hemC (I7V34_10845).
* Isocitrate <=> Glyoxylate. Isocitrate <=> Succinate + Glyoxylate (R00479, EC 4.1.3.1). Catalysed by isocitrate/methylisocitrate lyase: aceA (I7V34_18535).
* Glycerone phosphate <=> Methylglyoxal. Glycerone phosphate <=> Methylglyoxal + Orthophosphate (R01016, EC 4.2.3.3). Catalysed by methylglyoxal synthase: mgsA (I7V34_08745).
* D-Lysine <=> 6-Amino-2-oxohexanoate. D-Lysine + 2-Oxo acid <=> 6-Amino-2-oxohexanoate + D-Amino acid (R02851, EC 2.6.1.21). Catalysed by D-alanine transaminase: dat (I7V34_11700).
* L-Serine <=> O-Acetyl-L-serine. L-Serine + Acetyl-CoA <=> O-Acetyl-L-serine + CoA (R00586, EC 2.3.1.30). Catalysed by serine O-acetyltransferase: cysE (I7V34_17245).
* Hydrogen sulfide + O-Acetyl-L-serine <=> Acetate + L-Cysteine. O-Acetyl-L-serine + Hydrogen sulfide <=> L-Cysteine + Acetate (R00897, EC 2.5.1.47). Catalysed by cysteine synthase: cysK (I7V34_11690), cysK (I7V34_17075).
* 2-Phospho-D-glycerate <=> 3-Phospho-D-glycerate (R01518, EC 5.4.2.11). Catalysed by 2,3-bisphosphoglycerate-dependent phosphoglycerate mutase: I7V34_01340.
* D-Gluconic acid <=> 6-Phospho-D-gluconate. ATP + D-Gluconic acid <=> ADP + 6-Phospho-D-gluconate (R01737, EC 2.7.1.12). Catalysed by gluconokinase: gntK (I7V34_19185).
* L-Aspartate 4-semialdehyde <=> (2S,4S)-4-Hydroxy-2,3,4,5-tetrahydrodipicolinate. L-Aspartate 4-semialdehyde + Pyruvate <=> (2S,4S)-4-Hydroxy-2,3,4,5-tetrahydrodipicolinate + H2O (R10147, EC 4.3.3.7). Catalysed by 4-hydroxy-tetrahydrodipicolinate synthase: dapA (I7V34_04150).
* Ammonia <=> L-Glutamine. ATP + L-Glutamate + Ammonia <=> ADP + Orthophosphate + L-Glutamine (R00253, EC 6.3.1.2). Catalysed by glutamine synthetase: glnA (I7V34_04445).
* 3'-Phosphoadenylyl sulfate <=> Adenylyl sulfate. 3'-Phosphoadenylyl sulfate + H2O <=> Adenylyl sulfate + Orthophosphate (R00508, EC 3.1.3.7). Catalysed by bifunctional oligoribonuclease and PAP phosphatase NrnA: I7V34_11325.
* Thiosulfate <=> Sulfite. Thiosulfate + Cyanide ion <=> Sulfite + Thiocyanate (R01931, EC 2.8.1.1). Catalysed by thiosulfate/3-mercaptopyruvate sulfurtransferase: I7V34_08505.
* D-Glucose 1-phosphate <=> UDP-glucose. UTP + D-Glucose 1-phosphate <=> Diphosphate + UDP-glucose (R00289, EC 2.7.7.9). Catalysed by UTP--glucose-1-phosphate uridylyltransferase: galU (I7V34_14650).
* D-Fructose 1-phosphate <=> Glycerone phosphate. D-Fructose 1-phosphate <=> Glycerone phosphate + D-Glyceraldehyde (R02568, EC 4.1.2.13). Catalysed by fructose-bisphosphate aldolase, class II: I7V34_15515.
* O-Phospho-L-homoserine <=> L-Threonine. O-Phospho-L-homoserine + H2O <=> L-Threonine + Orthophosphate (R01466, EC 4.2.3.1). Catalysed by threonine synthase: I7V34_19110.
* L-Threonine <=> Glycine. L-Threonine <=> Glycine + Acetaldehyde (R00751, EC 4.1.2.48). Catalysed by threonine aldolase: ltaE (I7V34_07480).
* (S)-Lactaldehyde <=> (S)-Lactate. (S)-Lactaldehyde + NAD+ + H2O <=> (S)-Lactate + NADH + H+ (R01446, EC 1.2.1.22). Catalysed by lactaldehyde dehydrogenase / glycolaldehyde dehydrogenase: aldA.
* 4-Hydroxyphenylacetate <=> 3,4-Dihydroxyphenylacetate. 4-Hydroxyphenylacetate + Oxygen + NADH + H+ <=> 3,4-Dihydroxyphenylacetate + NAD+ + H2O (R02698, EC 1.14.14.9). Catalysed by FAD reductase [NAD(P)H]: I7V34_08055.
* N-Succinyl-LL-2,6-diaminoheptanedioate <=> LL-2,6-Diaminoheptanedioate. N-Succinyl-LL-2,6-diaminoheptanedioate + H2O <=> Succinate + LL-2,6-Diaminoheptanedioate (R02734, EC 3.5.1.18). Catalysed by succinyl-diaminopimelate desuccinylase: pepV (I7V34_11705).
* meso-2,6-Diaminoheptanedioate <=> L-Lysine. meso-2,6-Diaminoheptanedioate <=> L-Lysine + CO2 (R00451, EC 4.1.1.20). Catalysed by diaminopimelate decarboxylase: lysA (I7V34_09155), lysA (I7V34_20165).
* D-Allose 6-phosphate <=> D-Allulose 6-phosphate (R09030, EC 5.3.1.6). Catalysed by ribose 5-phosphate isomerase B: rpiB.
* (2E)-5-Methylhexa-2,4-dienoyl-CoA <=> 3-Hydroxy-5-methylhex-4-enoyl-CoA. (2E)-5-Methylhexa-2,4-dienoyl-CoA + H2O <=> 3-Hydroxy-5-methylhex-4-enoyl-CoA (R08093, EC 4.2.1.17). Catalysed by enoyl-CoA hydratase: I7V34_18945.
* O-Phospho-L-serine <=> 3-Phosphonooxypyruvate. O-Phospho-L-serine + 2-Oxoglutarate <=> 3-Phosphonooxypyruvate + L-Glutamate (R04173, EC 2.6.1.52). Catalysed by phosphoserine aminotransferase: serC (I7V34_13630).
* N-Succinyl-LL-2,6-diaminoheptanedioate <=> N-Succinyl-2-L-amino-6-oxoheptanedioate. N-Succinyl-LL-2,6-diaminoheptanedioate + 2-Oxoglutarate <=> N-Succinyl-2-L-amino-6-oxoheptanedioate + L-Glutamate (R04475, EC 2.6.1.17). Catalysed by acetylornithine/N-succinyldiaminopimelate aminotransferase: I7V34_18555.
* Chloroacetaldehyde <=> Chloroacetic acid. Chloroacetaldehyde + NAD+ + H2O <=> Chloroacetic acid + NADH + H+ (R05286, EC 1.2.1.3). Catalysed by aldehyde dehydrogenase (NAD+): I7V34_12295.
* trans-3-Chloroallyl aldehyde <=> trans-3-Chloroacrylic acid. trans-3-Chloroallyl aldehyde + H2O <=> trans-3-Chloroacrylic acid + 2 H+ (R05237, EC 1.2.1.3). Catalysed by aldehyde dehydrogenase (NAD+): I7V34_12295.
* cis-3-Chloroallyl aldehyde <=> cis-3-Chloroacrylic acid. cis-3-Chloroallyl aldehyde + H2O <=> cis-3-Chloroacrylic acid + 2 H+ (R05238, EC 1.2.1.3). Catalysed by aldehyde dehydrogenase (NAD+): I7V34_12295.

Modules complete in this genome
* Pentose phosphate pathway, oxidative phase, glucose-6P => ribulose-5P (M00006)
* Pentose phosphate pathway, non-oxidative phase, fructose-6P => ribose-5P (M00007)
* Phosphate acetyltransferase-acetate kinase pathway, acetyl-CoA => acetate (M00579)
